One subsystem of AGORA2 Parabacteroides goldsteinii ERR2230163, a genome-scale metabolic model of Parabacteroides goldsteinii ERR2230163, version 2.01: 14 reactions and 9 genes.
Reactions are grouped by the subsystem they have in other AGORA2 strains.

reaction | equation | compartment | EC | gene rule | PMID
L-aspartate oxidase | L-aspartate + H2O + O2 → Hydrogen peroxide + Ammonium + Oxaloacetate | cytoplasm | 1.4.3.16 | ERR2230163.contigs.RAST.CDS.4033 | -
L-aspartate oxidase | L-aspartate + Fumarate → H+ + Iminoaspartate + Succinate | cytoplasm | 1.4.3.16 | - | -
quinolinate synthase | Dihydroxyacetone phosphate + Iminoaspartate → 2 H2O + phosphate + quinolinate(2-) | cytoplasm | 4.1.99.- | ERR2230163.contigs.RAST.CDS.3998 | -
Nicotinate-Nucleotide Diphosphorylase (Carboxylating) | 2 H+ + 5-Phospho-alpha-D-ribose 1-diphosphate + quinolinate(2-) → CO2 + Nicotinate D-ribonucleotide + Diphosphate | cytoplasm | 2.4.2.19 | ERR2230163.contigs.RAST.CDS.2149 | -
Nicotinate-Nucleotide Adenylyltransferase | ATP + H+ + Nicotinate D-ribonucleotide → Deamino-NAD+ + Diphosphate | cytoplasm | 2.7.7.1, 2.7.7.18 | ERR2230163.contigs.RAST.CDS.1908 | -
NAD synthase (nh3) | ATP + Deamino-NAD+ + Ammonium → AMP + H+ + NAD+ + Diphosphate | cytoplasm | 6.3.1.5, 6.3.5.1 | ERR2230163.contigs.RAST.CDS.1245 | -
NAD Synthase (Glutamine-Hydrolysing) | ATP + Deamino-NAD+ + L-glutamine + H2O → AMP + L-glutamate + H+ + NAD+ + Diphosphate | cytoplasm | 6.3.5.1 | ERR2230163.contigs.RAST.CDS.1245 | -
Nicotinate-nucleotide dimethylbenzimidazole phosphoribosyltransferase | 5,6-Dimethylbenzimidazole + Nicotinate D-ribonucleotide → N1-(5-Phospho-alpha-D-ribosyl)-5,6-dimethylbenzimidazole + H+ + Nicotinate | cytoplasm | 2.4.2.21 | ERR2230163.contigs.RAST.CDS.1168 | -
NAPRTase | H+ + Nicotinate + 5-Phospho-alpha-D-ribose 1-diphosphate → Nicotinate D-ribonucleotide + Diphosphate | cytoplasm | 2.4.2.11 | - | -
nucleotide phosphatase | H+ + Nicotinate + alpha-D-Ribose 1-phosphate ⇌ Nicotinate D-ribonucleoside + phosphate | cytoplasm | 2.4.2.1 | ERR2230163.contigs.RAST.CDS.2606 or ERR2230163.contigs.RAST.CDS.649 | -
L-aspartate oxidase | L-aspartate + O2 → Hydrogen peroxide + H+ + Iminoaspartate | cytoplasm | 1.4.3.16 | ERR2230163.contigs.RAST.CDS.4033 | -
NAD Kinase | ATP + NAD+ → ADP + H+ + NADP+ | cytoplasm | 2.7.1.23 | ERR2230163.contigs.RAST.CDS.1425 | -
NAD kinase (dTTP) | dTTP + NAD+ → dTDP + H+ + NADP+ | cytoplasm | 2.7.1.23 | ERR2230163.contigs.RAST.CDS.1425 | -
Purine-Nucleoside Phosphorylase | phosphate + N-Ribosylnicotinamide ⇌ H+ + Nicotinamide + alpha-D-Ribose 1-phosphate | cytoplasm | 2.4.2.-, 2.4.2.1 | ERR2230163.contigs.RAST.CDS.649 or ERR2230163.contigs.RAST.CDS.2606 | -

Genes: ERR2230163.contigs.RAST.CDS.4033, ERR2230163.contigs.RAST.CDS.1425, ERR2230163.contigs.RAST.CDS.1245, ERR2230163.contigs.RAST.CDS.1908, ERR2230163.contigs.RAST.CDS.1168, ERR2230163.contigs.RAST.CDS.2149, ERR2230163.contigs.RAST.CDS.2606, ERR2230163.contigs.RAST.CDS.649, ERR2230163.contigs.RAST.CDS.3998

Subsystem: NAD metabolism